Oxidative phosphorylation - Wolbachia endosymbiont of Drosophila pseudotakahashii
KEGG pathway wev00190
Organism: Wolbachia endosymbiont of Drosophila pseudotakahashii (Prokaryotes > Bacteria > Alphaproteobacteria > Wolbachia)
The steps and any description are KEGG's general ones. This genome's genes are matched to them by orthology.
Class: Metabolism > Energy metabolism

[Reactions]
Succinate + Quinone => Fumarate + Hydroquinone. Quinone + Succinate <=> Hydroquinone + Fumarate (R02164, EC 1.3.5.1). Catalysed by succinate dehydrogenase flavoprotein subunit: sdhA (ONI09_03970); succinate dehydrogenase iron-sulfur subunit: ONI09_02615; succinate dehydrogenase cytochrome b subunit: sdhC (ONI09_06305); succinate dehydrogenase membrane anchor subunit: sdhD (ONI09_06310).
Ubiquinone + NADH + H+ => Ubiquinol + NAD+. Ubiquinone + NADH + H+ + 4 H+ <=> Ubiquinol + NAD+ + 4 H+ (R11945, EC 7.1.1.2). Catalysed by NADH-quinone oxidoreductase subunit A: ONI09_01890; NADH-quinone oxidoreductase subunit B: ONI09_01885; NADH-quinone oxidoreductase subunit C: ONI09_01880; NADH-quinone oxidoreductase subunit D: ONI09_05220; NADH-quinone oxidoreductase subunit E: nuoE (ONI09_02565); NADH-quinone oxidoreductase subunit F: nuoF (ONI09_00790); NADH-quinone oxidoreductase subunit G: nuoG (ONI09_05970); NADH-quinone oxidoreductase subunit H: nuoH (ONI09_05965); NADH-quinone oxidoreductase subunit I: nuoI (ONI09_00765); NADH-quinone oxidoreductase subunit J: ONI09_00850; NADH-quinone oxidoreductase subunit K: nuoK (ONI09_00845); NADH-quinone oxidoreductase subunit L: nuoL (ONI09_00840); NADH-quinone oxidoreductase subunit M: ONI09_00835; NADH-quinone oxidoreductase subunit N: ONI09_00830.

[Other genes on the map]
petA (ONI09_00730): ubiquinol-cytochrome c reductase iron-sulfur subunit [K00411; EC 7.1.1.8]
ONI09_02210: cytochrome b/b6 [K00412]
ONI09_02215: cytochrome c1 [K00413]
ONI09_04645: heme o synthase [K02257; EC 2.5.1.141]
ONI09_05870: cytochrome c oxidase subunit 3 [K02276; EC 7.1.1.9]
ctaD (ONI09_04650): cytochrome c oxidase subunit I [K02274; EC 7.1.1.9]
coxB (ONI09_04655): cytochrome c oxidase subunit II [K02275; EC 7.1.1.9]
ONI09_00450: cytochrome c oxidase assembly protein [K02258]
ONI09_03990: COX15/CtaA family protein [K02259; EC 1.17.99.9]
ONI09_02525: cytochrome ubiquinol oxidase subunit I [K00425; EC 7.1.1.7]
cydB (ONI09_02520): cytochrome d ubiquinol oxidase subunit II [K00426; EC 7.1.1.7]
ONI09_01340: cytochrome c family protein [K08738]
atpA (ONI09_02995): F0F1 ATP synthase subunit alpha [K02111; EC 7.1.2.2, 7.2.2.1]
atpD (ONI09_05485): F0F1 ATP synthase subunit beta [K02112; EC 7.1.2.2, 7.2.2.1]
atpG (ONI09_06345): ATP synthase F1 subunit gamma [K02115]
atpH (ONI09_02990): ATP synthase F1 subunit delta [K02113]
ONI09_05480: F0F1 ATP synthase subunit epsilon [K02114]
ONI09_04020: F0F1 ATP synthase subunit A [K02108]
ONI09_04005: hypothetical protein [K02109]
ONI09_04010: hypothetical protein [K02109]
ONI09_04015: F0F1 ATP synthase subunit C [K02110]
ppa (ONI09_06500): inorganic diphosphatase [K01507; EC 3.6.1.1]

[Modules complete in this genome]
NADH:quinone oxidoreductase, prokaryotes (M00144)
Succinate dehydrogenase, prokaryotes (M00149)
Cytochrome bc1 complex respiratory unit (M00151)
Cytochrome c oxidase, prokaryotes (M00155)
F-type ATPase, prokaryotes and chloroplasts (M00157)
